# Biosynthesis of various antibiotics - Corynebacterium glutamicum MB001
KEGG pathway cgm00998
Organism: Corynebacterium glutamicum MB001 (Prokaryotes > Bacteria > Actinomycetota > Corynebacterium)
Genes are placed on KEGG's reference pathway by orthology. The organism may not use every step.
Class: Metabolism > Biosynthesis of other secondary metabolites

Reactions:
  Anthraniloyl-CoA => 2-Methylquinolin-4-ol. Anthraniloyl-CoA + 2 Malonyl-CoA <=> 2-Methylquinolin-4-ol + 3 CO2 + 3 CoA (R12049, EC 2.3.1.-). Catalysed by acyl carrier protein: acpM (cgp_2473).
  O-Phospho-L-serine => N-[(2S)-2-Amino-2-carboxyethyl]-L-glutamate. O-Phospho-L-serine + L-Glutamate <=> N-[(2S)-2-Amino-2-carboxyethyl]-L-glutamate + Orthophosphate (R11705, EC 2.5.1.140). Catalysed by N-(2-amino-2-carboxyethyl)-L-glutamate synthase: cgp_2344.
